Pathway: Streptomycin biosynthesis - Sulfitobacter sp. CB2047
KEGG pathway sulb00521
Organism: Sulfitobacter sp. CB2047 (Prokaryotes > Bacteria > Alphaproteobacteria > Sulfitobacter)
Genes are placed on KEGG's reference pathway by orthology. The organism may not use every step.
Only part of this genome's gene assignments is listed here.
Class: Metabolism > Biosynthesis of other secondary metabolites

## dTDP-L-Rha biosynthesis, Glc-1P => dTDP-L-Rha (module M00793, complete in this genome)
1. D-Glucose 1-phosphate => dTDP-glucose. dTTP + D-Glucose 1-phosphate <=> Diphosphate + dTDP-glucose (R02328, EC 2.7.7.24). Catalysed by glucose-1-phosphate thymidylyltransferase: rfbA (IV89_003716).
2. dTDP-glucose => dTDP-4-oxo-6-deoxy-D-glucose. dTDP-glucose <=> dTDP-4-oxo-6-deoxy-D-glucose + H2O (R06513, EC 4.2.1.46). Catalysed by dTDP-glucose 4,6-dehydratase: rfbB (IV89_003718).
3. dTDP-4-oxo-6-deoxy-D-glucose <=> dTDP-4-dehydro-beta-L-rhamnose (R06514, EC 5.1.3.13). Catalysed by dTDP-4-dehydrorhamnose 3,5-epimerase: rfbC (IV89_003719).
4. dTDP-4-dehydro-beta-L-rhamnose => dTDP-L-rhamnose. dTDP-L-rhamnose + NADP+ <=> dTDP-4-dehydro-beta-L-rhamnose + NADPH + H+ (R02777, EC 1.1.1.133). Catalysed by dTDP-4-dehydrorhamnose reductase: rfbD (IV89_003717).

## Further reactions
- D-Glucose 1-phosphate <=> D-Glucose 6-phosphate (R08639, EC 5.4.2.2). Catalysed by phosphomannomutase / phosphoglucomutase: IV89_000755.

## Modules complete in this genome
- dTDP-L-Rha biosynthesis, Glc-1P => dTDP-L-Rha (M00793)
